Calvin-Benson cycle,Oxidative phosphate pentose cycle in an organism or community that the file does not name
Subsystem of ArabidopsisCoreModel (emilpaulitz/PCM), a genome-scale metabolic model of an organism or community that the file does not name. It holds 3 reactions and 8 genes.

- 2 H+ + Xylulose 5-phosphate + ThPP, Thiamine pyrophosphate ⇌ D-Glyceraldehyde 3-phosphate + alpha,beta-Dihydroxyethyl-TPP in the chloroplast. D-xylulose-5-phosphate:thiamin diphosphate glycolaldehydetransferase; (EC 2.2.1.1), encoded by NW_015812182.1_prot_XP_016497043.1_11205 or LOC107785488 or LOC107797391 or LOC107815905 or NW_015928110.1_prot_XP_016475760.1_67659 or NW_015912254.1_prot_XP_016462297.1_55539. KEGG R06861.
- 2 H+ + Sedoheptulose 7-phosphate + ThPP, Thiamine pyrophosphate ⇌ D-Ribose 5-phosphate + alpha,beta-Dihydroxyethyl-TPP in the chloroplast. D-sedoheptulose-7-phosphate:thiamin diphosphate glycolaldehydetransferase (EC 2.2.1.1), encoded by NW_015812182.1_prot_XP_016497043.1_11205 or LOC107785488 or LOC107797391 or LOC107815905 or NW_015928110.1_prot_XP_016475760.1_67659 or NW_015912254.1_prot_XP_016462297.1_55539. KEGG R06863.
- D-Ribose 5-phosphate ⇌ Ribulose 5-phosphate in the chloroplast. D-ribose-5-phosphate aldose-ketose-isomerase (EC 5.3.1.6), encoded by LOC107775978 or LOC107781865. KEGG R01056.